One subsystem of Path2Models BMID000000141822, a genome-scale metabolic model of Delftia acidovorans (strain DSM 14801 / SPH-1): 4 reactions and 5 genes.
The model assigns no subsystems; reactions are grouped by the KEGG pathway of their KEGG reaction, so a group may be only a fragment of its pathway. Arrows are two-way because the pipeline did not curate directions.

- 2,4-Diamino-6-nitrotoluene ⇌ 2,4-Diamino-6-hydroxylaminotoluene in the intracellular. R08034 (EC 1.12.7.2, 1.12.99.6, 1.2.7.1, 1.2.7.4, 1.2.99.2, 2.1.1.245), encoded by DACI_RS11250 [Daci_2248] or DACI_RS11260 [Daci_2250].
- H2O + 2-hydroxylamino-4,6-dinitrotoluene + 2 NAD(+) ⇌ 2 H(+) + 2 NADH(2-) + 2,4,6-trinitrotoluene in the intracellular. R08042 (EC 1.-.-.-), encoded by DACI_RS00185 [Daci_0037] or DACI_RS15170 [Daci_3021] or DACI_RS19515 [Daci_3889].
- 2 H(+) + 2 NADH(2-) + 2,4,6-trinitrotoluene ⇌ 4-hydroxylamino-2,6-dinitrotoluene + H2O + 2 NAD(+) in the intracellular. R08017 (EC 1.-.-.-), encoded by DACI_RS00185 [Daci_0037] or DACI_RS15170 [Daci_3021] or DACI_RS19515 [Daci_3889].
- 2 H(+) + 2,4,6-trinitrotoluene + 2 NADPH ⇌ 4-hydroxylamino-2,6-dinitrotoluene + H2O + 2 NADP(+) in the intracellular. R08014 (EC 1.-.-.-, 1.7.1.-), encoded by DACI_RS00185 [Daci_0037] or DACI_RS15170 [Daci_3021] or DACI_RS19515 [Daci_3889].

Genes: DACI_RS11250, DACI_RS11260, DACI_RS00185, DACI_RS15170, DACI_RS19515

Subsystem: Nitrotoluene degradation